# Cardiolipin Biosynthesis CL(13:0/13:0/21:0/a-25:0) (SMP0665718)

Organism: Rattus norvegicus
Category: Metabolite Pathway / Metabolic
Propagated by homology from SMP0225214

## Description
Cardiolipin (CL) is an important component of the inner mitochondrial membrane where it constitutes about 20% of the total lipid composition. It is essential for the optimal function of numerous enzymes that are involved in mitochondrial energy metabolism (Wikipedia). Cardiolipin biosynthesis occurs mainly in the mitochondria, but there also exists an alternative synthesis route for CDP-diacylglycerol that takes place in the endoplasmic reticulum. This second route may supplement this pathway. All membrane-localized enzymes are coloured dark green in the image. First, dihydroxyacetone phosphate (or glycerone phosphate) from glycolysis is used by the cytosolic enzyme glycerol-3-phosphate dehydrogenase [NAD(+)] to synthesize sn-glycerol 3-phosphate. Second, the mitochondrial outer membrane enzyme glycerol-3-phosphate acyltransferase esterifies an acyl-group to the sn-1 position of sn-glycerol 3-phosphate to form 1-acyl-sn-glycerol 3-phosphate (lysophosphatidic acid or LPA). Third, the enzyme 1-acyl-sn-glycerol-3-phosphate acyltransferase converts LPA into phosphatidic acid (PA or 1,2-diacyl-sn-glycerol 3-phosphate) by esterifying an acyl-group to the sn-2 position of the glycerol backbone. PA is then transferred to the inner mitochondrial membrane to continue cardiolipin synthesis. Fourth, magnesium-dependent phosphatidate cytidylyltransferase catalyzes the conversion of PA into CDP-diacylglycerol. Fifth, CDP-diacylglycerol--glycerol-3-phosphate 3-phosphatidyltransferase synthesizes phosphatidylglycerophosphate (PGP). Sixth, phosphatidylglycerophosphatase and protein-tyrosine phosphatase dephosphorylates PGP to form phosphatidylglycerol (PG). Last, cardiolipin synthase catalyzes the synthesis of cardiolipin by transferring a phosphatidyl group from a second CDP-diacylglycerol to PG. It requires a divalent metal cation cofactor.

## References
PMID 15057822, PMID 22673903, PMID 15489334, PMID 15632090